Pathway: Biosynthesis of amino acids - Corynebacterium diphtheriae NCTC11397
KEGG pathway cdip01230
Organism: Corynebacterium diphtheriae NCTC11397 (Prokaryotes > Bacteria > Actinomycetota > Corynebacterium)
Genes are placed on KEGG's reference pathway by orthology. The organism may not use every step.
Class: Pathway map

## Valine/isoleucine biosynthesis, pyruvate => valine / 2-oxobutanoate => isoleucine (module M00019, complete in this genome)
1) Pyruvate => (S)-2-Acetolactate. (S)-2-Acetolactate + CO2 <=> 2 Pyruvate (R00226, EC 2.2.1.6). Catalysed by acetolactate synthase I/II/III large subunit: ilvB (ERS451417_01008); acetolactate synthase I/III small subunit: ilvN (ERS451417_01009).
2) (S)-2-Acetolactate <=> 3-Hydroxy-3-methyl-2-oxobutanoic acid (R05071, EC 1.1.1.86). Catalysed by ketol-acid reductoisomerase: ilvC (ERS451417_01010).
3) 3-Hydroxy-3-methyl-2-oxobutanoic acid => (R)-2,3-Dihydroxy-3-methylbutanoate. (R)-2,3-Dihydroxy-3-methylbutanoate + NADP+ <=> 3-Hydroxy-3-methyl-2-oxobutanoic acid + NADPH + H+ (R04440, EC 1.1.1.86). Catalysed by ketol-acid reductoisomerase: ilvC.
* Alternative to steps 2-3: (S)-2-Acetolactate => (R)-2,3-Dihydroxy-3-methylbutanoate. (R)-2,3-Dihydroxy-3-methylbutanoate + NADP+ <=> (S)-2-Acetolactate + NADPH + H+ (R04439, EC 1.1.1.86). Catalysed by ketol-acid reductoisomerase: ilvC.
4) (R)-2,3-Dihydroxy-3-methylbutanoate => 3-Methyl-2-oxobutanoic acid. (R)-2,3-Dihydroxy-3-methylbutanoate <=> 3-Methyl-2-oxobutanoic acid + H2O (R04441, EC 4.2.1.9). Catalysed by dihydroxy-acid dehydratase: ilvD (ERS451417_01006).
5) 3-Methyl-2-oxobutanoic acid <=> L-Valine. L-Valine + 2-Oxoglutarate <=> 3-Methyl-2-oxobutanoic acid + L-Glutamate (R01214, EC 2.6.1.42). Catalysed by branched-chain amino acid aminotransferase: ilvE (ERS451417_01660).
6) New starting compound: 2-Oxobutanoate => (S)-2-Aceto-2-hydroxybutanoate. Pyruvate + 2-Oxobutanoate <=> (S)-2-Aceto-2-hydroxybutanoate + CO2 (R08648, EC 2.2.1.6). Catalysed by acetolactate synthase I/II/III large subunit: ilvB; acetolactate synthase I/III small subunit: ilvN.
7) (S)-2-Aceto-2-hydroxybutanoate <=> (R)-3-Hydroxy-3-methyl-2-oxopentanoate (R05069, EC 1.1.1.86). Catalysed by ketol-acid reductoisomerase: ilvC.
8) (R)-3-Hydroxy-3-methyl-2-oxopentanoate => (R)-2,3-Dihydroxy-3-methylpentanoate. (R)-2,3-Dihydroxy-3-methylpentanoate + NADP+ <=> (R)-3-Hydroxy-3-methyl-2-oxopentanoate + NADPH + H+ (R05068, EC 1.1.1.86). Catalysed by ketol-acid reductoisomerase: ilvC.
9) (R)-2,3-Dihydroxy-3-methylpentanoate => (S)-3-Methyl-2-oxopentanoic acid. (R)-2,3-Dihydroxy-3-methylpentanoate <=> (S)-3-Methyl-2-oxopentanoic acid + H2O (R05070, EC 4.2.1.9). Catalysed by dihydroxy-acid dehydratase: ilvD.
10) (S)-3-Methyl-2-oxopentanoic acid <=> L-Isoleucine. L-Isoleucine + 2-Oxoglutarate <=> (S)-3-Methyl-2-oxopentanoic acid + L-Glutamate (R02199, EC 2.6.1.42). Catalysed by branched-chain amino acid aminotransferase: ilvE.

## Lysine biosynthesis, succinyl-DAP pathway, aspartate => lysine (module M00016, complete in this genome)
1) L-Aspartate => 4-Phospho-L-aspartate. ATP + L-Aspartate <=> ADP + 4-Phospho-L-aspartate (R00480, EC 2.7.2.4). Catalysed by aspartate kinase: lysC (ERS451417_00199).
2) 4-Phospho-L-aspartate => L-Aspartate 4-semialdehyde. L-Aspartate 4-semialdehyde + Orthophosphate + NADP+ <=> 4-Phospho-L-aspartate + NADPH + H+ (R02291, EC 1.2.1.11). Catalysed by aspartate-semialdehyde dehydrogenase: asd (ERS451417_00200).
3) L-Aspartate 4-semialdehyde => (2S,4S)-4-Hydroxy-2,3,4,5-tetrahydrodipicolinate. L-Aspartate 4-semialdehyde + Pyruvate <=> (2S,4S)-4-Hydroxy-2,3,4,5-tetrahydrodipicolinate + H2O (R10147, EC 4.3.3.7). Catalysed by 4-hydroxy-tetrahydrodipicolinate synthase: dapA_1 (ERS451417_00446), dapA_2 (ERS451417_01489).
4) (2S,4S)-4-Hydroxy-2,3,4,5-tetrahydrodipicolinate => 2,3,4,5-Tetrahydrodipicolinate. 2,3,4,5-Tetrahydrodipicolinate + NAD+ + H2O <=> (2S,4S)-4-Hydroxy-2,3,4,5-tetrahydrodipicolinate + NADH + H+ (R04198, EC 1.17.1.8). Catalysed by 4-hydroxy-tetrahydrodipicolinate reductase: dapB (ERS451417_01491). Alternatively: 2,3,4,5-Tetrahydrodipicolinate + NADP+ + H2O <=> (2S,4S)-4-Hydroxy-2,3,4,5-tetrahydrodipicolinate + NADPH + H+ (R04199, EC 1.17.1.8). Catalysed by 4-hydroxy-tetrahydrodipicolinate reductase: dapB.
5) 2,3,4,5-Tetrahydrodipicolinate => N-Succinyl-2-L-amino-6-oxoheptanedioate. Succinyl-CoA + 2,3,4,5-Tetrahydrodipicolinate + H2O <=> CoA + N-Succinyl-2-L-amino-6-oxoheptanedioate (R04365, EC 2.3.1.117). Catalysed by 2,3,4,5-tetrahydropyridine-2,6-dicarboxylate N-succinyltransferase: dapD_1 (ERS451417_00882), dapD_2 (ERS451417_00884).
6) N-Succinyl-2-L-amino-6-oxoheptanedioate => N-Succinyl-LL-2,6-diaminoheptanedioate. N-Succinyl-LL-2,6-diaminoheptanedioate + 2-Oxoglutarate <=> N-Succinyl-2-L-amino-6-oxoheptanedioate + L-Glutamate (R04475, EC 2.6.1.17). Catalysed by acetylornithine/N-succinyldiaminopimelate aminotransferase: argD (ERS451417_01163); N-succinyldiaminopimelate aminotransferase: dapC_2 (ERS451417_00698).
7) N-Succinyl-LL-2,6-diaminoheptanedioate => LL-2,6-Diaminoheptanedioate. N-Succinyl-LL-2,6-diaminoheptanedioate + H2O <=> Succinate + LL-2,6-Diaminoheptanedioate (R02734, EC 3.5.1.18). Catalysed by succinyl-diaminopimelate desuccinylase: dapE_2 (ERS451417_00885).
8) LL-2,6-Diaminoheptanedioate <=> meso-2,6-Diaminoheptanedioate (R02735, EC 5.1.1.7). Catalysed by diaminopimelate epimerase: dapF (ERS451417_01465).
9) meso-2,6-Diaminoheptanedioate => L-Lysine. meso-2,6-Diaminoheptanedioate <=> L-Lysine + CO2 (R00451, EC 4.1.1.20). Catalysed by diaminopimelate decarboxylase: lysA (ERS451417_00945).

## Histidine biosynthesis, PRPP => histidine (module M00026, complete in this genome)
1) 5-Phospho-alpha-D-ribose 1-diphosphate => 1-(5-Phospho-D-ribosyl)-ATP. 1-(5-Phospho-D-ribosyl)-ATP + Diphosphate <=> ATP + 5-Phospho-alpha-D-ribose 1-diphosphate (R01071, EC 2.4.2.17). Catalysed by ATP phosphoribosyltransferase: hisG (ERS451417_01256).
2) 1-(5-Phospho-D-ribosyl)-ATP => Phosphoribosyl-AMP. 1-(5-Phospho-D-ribosyl)-ATP + H2O <=> Phosphoribosyl-AMP + Diphosphate (R04035, EC 3.6.1.31). Catalysed by phosphoribosyl-ATP pyrophosphohydrolase: hisE (ERS451417_01257).
3) Phosphoribosyl-AMP => 5-(5-Phospho-D-ribosylaminoformimino)-1-(5-phosphoribosyl)-imidazole-4-carboxamide. Phosphoribosyl-AMP + H2O <=> 5-(5-Phospho-D-ribosylaminoformimino)-1-(5-phosphoribosyl)-imidazole-4-carboxamide (R04037, EC 3.5.4.19). Catalysed by phosphoribosyl-AMP cyclohydrolase: hisI (ERS451417_01579).
4) 5-(5-Phospho-D-ribosylaminoformimino)-1-(5-phosphoribosyl)-imidazole-4-carboxamide <=> N-(5'-Phospho-D-1'-ribulosylformimino)-5-amino-1-(5''-phospho-D-ribosyl)-4-imidazolecarboxamide (R04640, EC 5.3.1.16). Catalysed by phosphoribosyl isomerase A: hisA (ERS451417_01582).
5) N-(5'-Phospho-D-1'-ribulosylformimino)-5-amino-1-(5''-phospho-D-ribosyl)-4-imidazolecarboxamide => D-erythro-1-(Imidazol-4-yl)glycerol 3-phosphate. N-(5'-Phospho-D-1'-ribulosylformimino)-5-amino-1-(5''-phospho-D-ribosyl)-4-imidazolecarboxamide + L-Glutamine <=> D-erythro-1-(Imidazol-4-yl)glycerol 3-phosphate + 1-(5'-Phosphoribosyl)-5-amino-4-imidazolecarboxamide + L-Glutamate (R04558, EC 4.3.2.10). Catalysed by imidazole glycerol-phosphate synthase subunit HisF: hisF (ERS451417_01580); imidazole glycerol-phosphate synthase subunit HisH: hisH (ERS451417_01583).
6) D-erythro-1-(Imidazol-4-yl)glycerol 3-phosphate => 3-(Imidazol-4-yl)-2-oxopropyl phosphate. D-erythro-1-(Imidazol-4-yl)glycerol 3-phosphate <=> 3-(Imidazol-4-yl)-2-oxopropyl phosphate + H2O (R03457, EC 4.2.1.19). Catalysed by imidazoleglycerol-phosphate dehydratase: hisB (ERS451417_01586).
7) 3-(Imidazol-4-yl)-2-oxopropyl phosphate => L-Histidinol phosphate. L-Histidinol phosphate + 2-Oxoglutarate <=> 3-(Imidazol-4-yl)-2-oxopropyl phosphate + L-Glutamate (R03243, EC 2.6.1.9). Catalysed by histidinol-phosphate aminotransferase: pat (ERS451417_00145), hisC (ERS451417_01587), cobC (ERS451417_01693).
8) L-Histidinol phosphate => L-Histidinol. L-Histidinol phosphate + H2O <=> L-Histidinol + Orthophosphate (R03013, EC 3.1.3.15). Catalysed by histidinol-phosphatase: hisN (ERS451417_00675).
9) L-Histidinol => L-Histidinal. L-Histidinol + NAD+ <=> L-Histidinal + NADH + H+ (R03012, EC 1.1.1.23). Catalysed by histidinol dehydrogenase: hisD (ERS451417_01588).
10) L-Histidinal => L-Histidine. L-Histidinal + H2O + NAD+ <=> L-Histidine + NADH + H+ (R01163, EC 1.1.1.23). Catalysed by histidinol dehydrogenase: hisD.

## Shikimate pathway, phosphoenolpyruvate + erythrose-4P => chorismate (module M00022, complete in this genome)
1) Phosphoenolpyruvate + D-Erythrose 4-phosphate => 2-Dehydro-3-deoxy-D-arabino-heptonate 7-phosphate. Phosphoenolpyruvate + D-Erythrose 4-phosphate + H2O <=> 2-Dehydro-3-deoxy-D-arabino-heptonate 7-phosphate + Orthophosphate (R01826, EC 2.5.1.54). Catalysed by 3-deoxy-7-phosphoheptulonate synthase: aroG (ERS451417_01640).
2) 2-Dehydro-3-deoxy-D-arabino-heptonate 7-phosphate => 3-Dehydroquinate. 2-Dehydro-3-deoxy-D-arabino-heptonate 7-phosphate <=> 3-Dehydroquinate + Orthophosphate (R03083, EC 4.2.3.4). Catalysed by 3-dehydroquinate synthase: aroB (ERS451417_01343).
3) 3-Dehydroquinate => 3-Dehydroshikimate. 3-Dehydroquinate <=> 3-Dehydroshikimate + H2O (R03084, EC 4.2.1.10). Catalysed by 3-dehydroquinate dehydratase II: aroD (ERS451417_01342).
4) 3-Dehydroshikimate => Shikimate. Shikimate + NADP+ <=> 3-Dehydroshikimate + NADPH + H+ (R02413, EC 1.1.1.25). Catalysed by shikimate dehydrogenase: ERS451417_00909.
5) Shikimate => Shikimate 3-phosphate. ATP + Shikimate <=> ADP + Shikimate 3-phosphate (R02412, EC 2.7.1.71). Catalysed by shikimate kinase: aroK (ERS451417_01344).
6) Shikimate 3-phosphate => 5-O-(1-Carboxyvinyl)-3-phosphoshikimate. Phosphoenolpyruvate + Shikimate 3-phosphate <=> Orthophosphate + 5-O-(1-Carboxyvinyl)-3-phosphoshikimate (R03460, EC 2.5.1.19). Catalysed by 3-phosphoshikimate 1-carboxyvinyltransferase: aroA (ERS451417_00641).
7) 5-O-(1-Carboxyvinyl)-3-phosphoshikimate => Chorismate. 5-O-(1-Carboxyvinyl)-3-phosphoshikimate <=> Chorismate + Orthophosphate (R01714, EC 4.2.3.5). Catalysed by chorismate synthase: aroC (ERS451417_01345).

## Tryptophan biosynthesis, chorismate => tryptophan (module M00023, complete in this genome)
1) Chorismate => Anthranilate. Chorismate + Ammonia <=> Anthranilate + Pyruvate + H2O (R00985, EC 4.1.3.27). Catalysed by anthranilate synthase component I: trpE (ERS451417_02377); anthranilate synthase component II: trpG (ERS451417_02378). Alternatively: Chorismate + L-Glutamine <=> Anthranilate + Pyruvate + L-Glutamate (R00986, EC 4.1.3.27). Catalysed by anthranilate synthase component I: trpE; anthranilate synthase component II: trpG.
2) Anthranilate => N-(5-Phospho-D-ribosyl)anthranilate. N-(5-Phospho-D-ribosyl)anthranilate + Diphosphate <=> Anthranilate + 5-Phospho-alpha-D-ribose 1-diphosphate (R01073, EC 2.4.2.18). Catalysed by anthranilate phosphoribosyltransferase: trpD (ERS451417_02379).
3) N-(5-Phospho-D-ribosyl)anthranilate <=> 1-(2-Carboxyphenylamino)-1-deoxy-D-ribulose 5-phosphate (R03509, EC 5.3.1.24). Catalysed by indole-3-glycerol phosphate synthase / phosphoribosylanthranilate isomerase: trpC1 (ERS451417_02380); phosphoribosyl isomerase A: hisA.
4) 1-(2-Carboxyphenylamino)-1-deoxy-D-ribulose 5-phosphate => Indoleglycerol phosphate. 1-(2-Carboxyphenylamino)-1-deoxy-D-ribulose 5-phosphate <=> Indoleglycerol phosphate + CO2 + H2O (R03508, EC 4.1.1.48). Catalysed by indole-3-glycerol phosphate synthase: trpC2 (ERS451417_01577); indole-3-glycerol phosphate synthase / phosphoribosylanthranilate isomerase: trpC1.
5) Indoleglycerol phosphate => L-Tryptophan. L-Serine + Indoleglycerol phosphate <=> L-Tryptophan + D-Glyceraldehyde 3-phosphate + H2O (R02722, EC 4.2.1.20). Catalysed by tryptophan synthase alpha chain: trpA (ERS451417_02385); tryptophan synthase beta chain: trpB1 (ERS451417_02375), trpB2 (ERS451417_02384).

## Glycolysis, core module involving three-carbon compounds (module M00002, complete in this genome)
1) Glycerone phosphate <=> D-Glyceraldehyde 3-phosphate. D-Glyceraldehyde 3-phosphate <=> Glycerone phosphate (R01015, EC 5.3.1.1). Catalysed by triosephosphate isomerase (TIM): tpi (ERS451417_01308).
2) D-Glyceraldehyde 3-phosphate <=> 3-Phospho-D-glyceroyl phosphate. D-Glyceraldehyde 3-phosphate + Orthophosphate + NAD+ <=> 3-Phospho-D-glyceroyl phosphate + NADH + H+ (R01061, EC 1.2.1.12). Catalysed by glyceraldehyde 3-phosphate dehydrogenase (phosphorylating): gapB (ERS451417_00794), gapA (ERS451417_01310).
3) 3-Phospho-D-glyceroyl phosphate <=> 3-Phospho-D-glycerate. ATP + 3-Phospho-D-glycerate <=> ADP + 3-Phospho-D-glyceroyl phosphate (R01512, EC 2.7.2.3). Catalysed by phosphoglycerate kinase: pgk (ERS451417_01309).
4) 3-Phospho-D-glycerate <=> 2-Phospho-D-glycerate. 2-Phospho-D-glycerate <=> 3-Phospho-D-glycerate (R01518, EC 5.4.2.11). Catalysed by 2,3-bisphosphoglycerate-dependent phosphoglycerate mutase: gpmA (ERS451417_00311).
5) 2-Phospho-D-glycerate <=> Phosphoenolpyruvate. 2-Phospho-D-glycerate <=> Phosphoenolpyruvate + H2O (R00658, EC 4.2.1.11). Catalysed by enolase 1/2/3: eno (ERS451417_00818).
6) Phosphoenolpyruvate => Pyruvate. ATP + Pyruvate <=> ADP + Phosphoenolpyruvate (R00200, EC 2.7.1.40). Catalysed by pyruvate kinase: pyk (ERS451417_01575).

## Threonine biosynthesis, aspartate => homoserine => threonine (module M00018, complete in this genome)
1) L-Aspartate => 4-Phospho-L-aspartate. Reaction R00480 (lysC), as in step 1 of module M00016.
2) 4-Phospho-L-aspartate => L-Aspartate 4-semialdehyde. Reaction R02291 (asd), as in step 2 of module M00016.
3) L-Aspartate 4-semialdehyde => L-Homoserine. L-Homoserine + NAD+ <=> L-Aspartate 4-semialdehyde + NADH + H+ (R01773, EC 1.1.1.3). Catalysed by homoserine dehydrogenase: hom (ERS451417_00946). Alternatively: L-Homoserine + NADP+ <=> L-Aspartate 4-semialdehyde + NADPH + H+ (R01775, EC 1.1.1.3). Catalysed by homoserine dehydrogenase: hom.
4) L-Homoserine => O-Phospho-L-homoserine. ATP + L-Homoserine <=> ADP + O-Phospho-L-homoserine (R01771, EC 2.7.1.39). Catalysed by homoserine kinase: thrB (ERS451417_00947).
5) O-Phospho-L-homoserine => L-Threonine. O-Phospho-L-homoserine + H2O <=> L-Threonine + Orthophosphate (R01466, EC 4.2.3.1). Catalysed by threonine synthase: thrC (ERS451417_01676).

## Ornithine biosynthesis, glutamate => ornithine (module M00028, complete in this genome)
1) L-Glutamate => N-Acetyl-L-glutamate. Acetyl-CoA + L-Glutamate <=> CoA + N-Acetyl-L-glutamate (R00259, EC 2.3.1.1). Catalysed by glutamate N-acetyltransferase / amino-acid N-acetyltransferase: argJ (ERS451417_01161); N-acetylglutamate synthase: ERS451417_02049.
2) N-Acetyl-L-glutamate => N-Acetyl-L-glutamate 5-phosphate. ATP + N-Acetyl-L-glutamate <=> ADP + N-Acetyl-L-glutamate 5-phosphate (R02649, EC 2.7.2.8). Catalysed by acetylglutamate kinase: argB (ERS451417_01162).
3) N-Acetyl-L-glutamate 5-phosphate => N-Acetyl-L-glutamate 5-semialdehyde. N-Acetyl-L-glutamate 5-semialdehyde + Orthophosphate + NADP+ <=> N-Acetyl-L-glutamate 5-phosphate + NADPH + H+ (R03443, EC 1.2.1.38). Catalysed by N-acetyl-gamma-glutamyl-phosphate reductase: argC (ERS451417_01160).
4) N-Acetyl-L-glutamate 5-semialdehyde => N-Acetylornithine. N-Acetylornithine + 2-Oxoglutarate <=> N-Acetyl-L-glutamate 5-semialdehyde + L-Glutamate (R02283, EC 2.6.1.11). Catalysed by acetylornithine/N-succinyldiaminopimelate aminotransferase: argD.
5) N-Acetylornithine => L-Ornithine. N-Acetylornithine + L-Glutamate <=> L-Ornithine + N-Acetyl-L-glutamate (R02282, EC 2.3.1.35). Catalysed by glutamate N-acetyltransferase / amino-acid N-acetyltransferase: argJ.

## Pentose phosphate pathway, non-oxidative phase, fructose-6P => ribose-5P (module M00007, complete in this genome)
1) D-Fructose 6-phosphate + D-Glyceraldehyde 3-phosphate <=> D-Erythrose 4-phosphate + D-Xylulose 5-phosphate (R01067, EC 2.2.1.1). Catalysed by transketolase: tkt (ERS451417_01302).
2) D-Erythrose 4-phosphate + D-Fructose 6-phosphate <=> Sedoheptulose 7-phosphate + D-Glyceraldehyde 3-phosphate. Sedoheptulose 7-phosphate + D-Glyceraldehyde 3-phosphate <=> D-Erythrose 4-phosphate + D-Fructose 6-phosphate (R08575, EC 2.2.1.2). Catalysed by transaldolase: tal (ERS451417_01303).
3) Sedoheptulose 7-phosphate + D-Glyceraldehyde 3-phosphate <=> D-Ribose 5-phosphate + D-Xylulose 5-phosphate (R01641, EC 2.2.1.1). Catalysed by transketolase: tkt.
4) D-Xylulose 5-phosphate <=> D-Ribulose 5-phosphate. D-Ribulose 5-phosphate <=> D-Xylulose 5-phosphate (R01529, EC 5.1.3.1). Catalysed by ribulose-phosphate 3-epimerase: rpe (ERS451417_01320).
5) D-Ribulose 5-phosphate <=> D-Ribose 5-phosphate. D-Ribose 5-phosphate <=> D-Ribulose 5-phosphate (R01056, EC 5.3.1.6). Catalysed by ribose 5-phosphate isomerase B: rpi (ERS451417_01814).

## Serine biosynthesis, glycerate-3P => serine (module M00020, complete in this genome)
1) 3-Phospho-D-glycerate <=> 3-Phosphonooxypyruvate. 3-Phospho-D-glycerate + NAD+ <=> 3-Phosphonooxypyruvate + NADH + H+ (R01513, EC 1.1.1.95). Catalysed by D-3-phosphoglycerate dehydrogenase / 2-oxoglutarate reductase: serA (ERS451417_01014).
2) 3-Phosphonooxypyruvate <=> O-Phospho-L-serine. O-Phospho-L-serine + 2-Oxoglutarate <=> 3-Phosphonooxypyruvate + L-Glutamate (R04173, EC 2.6.1.52). Catalysed by phosphoserine aminotransferase: serC (ERS451417_00712).
3) O-Phospho-L-serine => L-Serine. O-Phospho-L-serine + H2O <=> L-Serine + Orthophosphate (R00582, EC 3.1.3.3). Catalysed by phosphoserine phosphatase: serB_3 (ERS451417_01863).

## Citrate cycle, first carbon oxidation, oxaloacetate => 2-oxoglutarate (module M00010, complete in this genome)
1) Oxaloacetate + Acetyl-CoA => Citrate. Citrate + CoA <=> Acetyl-CoA + H2O + Oxaloacetate (R00351, EC 2.3.3.1). Catalysed by citrate synthase: gltA (ERS451417_00713).
2) Citrate => Isocitrate. Citrate <=> cis-Aconitate + H2O (R01325, EC 4.2.1.3). Catalysed by aconitate hydratase A / 2-methylisocitrate dehydratase: acnA (ERS451417_01283). Then: Isocitrate <=> cis-Aconitate + H2O (R01900, EC 4.2.1.3). Catalysed by aconitate hydratase A / 2-methylisocitrate dehydratase: acnA. Alternatively: Citrate <=> Isocitrate (R01324, EC 4.2.1.3). Catalysed by aconitate hydratase A / 2-methylisocitrate dehydratase: acnA.
3) Isocitrate => 2-Oxoglutarate. Isocitrate + NADP+ <=> Oxalosuccinate + NADPH + H+ (R01899, EC 1.1.1.42). Catalysed by isocitrate dehydrogenase: icd (ERS451417_00563). Then: Oxalosuccinate <=> 2-Oxoglutarate + CO2 (R00268, EC 1.1.1.42). Catalysed by isocitrate dehydrogenase: icd. Alternatively: Isocitrate + NADP+ <=> 2-Oxoglutarate + CO2 + NADPH + H+ (R00267, EC 1.1.1.42). Catalysed by isocitrate dehydrogenase: icd.

## Proline biosynthesis, glutamate => proline (module M00015, complete in this genome)
1) L-Glutamate => L-Glutamyl 5-phosphate. ATP + L-Glutamate <=> ADP + L-Glutamyl 5-phosphate (R00239, EC 2.7.2.11). Catalysed by glutamate 5-kinase: proB (ERS451417_01793).
2) L-Glutamyl 5-phosphate => L-Glutamate 5-semialdehyde. L-Glutamate 5-semialdehyde + Orthophosphate + NADP+ <=> L-Glutamyl 5-phosphate + NADPH + H+ (R03313, EC 1.2.1.41). Catalysed by glutamate-5-semialdehyde dehydrogenase: proA (ERS451417_01792).
3) L-Glutamate 5-semialdehyde => (S)-1-Pyrroline-5-carboxylate. L-Glutamate 5-semialdehyde <=> (S)-1-Pyrroline-5-carboxylate + H2O (R03314). Non-enzymatic.
4) (S)-1-Pyrroline-5-carboxylate => L-Proline. L-Proline + NADP+ <=> (S)-1-Pyrroline-5-carboxylate + NADPH + H+ (R01251, EC 1.5.1.2). Catalysed by pyrroline-5-carboxylate reductase: proC (ERS451417_00317).

## Arginine biosynthesis, ornithine => arginine (module M00844, complete in this genome)
1) Carbamoyl phosphate + L-Ornithine => L-Citrulline. Carbamoyl phosphate + L-Ornithine <=> Orthophosphate + L-Citrulline (R01398, EC 2.1.3.3). Catalysed by ornithine carbamoyltransferase: argF (ERS451417_01164).
2) L-Citrulline + L-Aspartate => N-(L-Arginino)succinate. ATP + L-Citrulline + L-Aspartate <=> AMP + Diphosphate + N-(L-Arginino)succinate (R01954, EC 6.3.4.5). Catalysed by argininosuccinate synthase: argG (ERS451417_01166).
3) N-(L-Arginino)succinate => L-Arginine + Fumarate. N-(L-Arginino)succinate <=> Fumarate + L-Arginine (R01086, EC 4.3.2.1). Catalysed by argininosuccinate lyase: argH (ERS451417_01167).

## Cysteine biosynthesis, serine => cysteine (module M00021, complete in this genome)
1) L-Serine => O-Acetyl-L-serine. L-Serine + Acetyl-CoA <=> O-Acetyl-L-serine + CoA (R00586, EC 2.3.1.30). Catalysed by serine O-acetyltransferase: cysE (ERS451417_01895).
2) O-Acetyl-L-serine + Hydrogen sulfide => L-Cysteine. O-Acetyl-L-serine + Hydrogen sulfide <=> L-Cysteine + Acetate (R00897, EC 2.5.1.47). Catalysed by cysteine synthase: cysK (ERS451417_01894).

## Methionine biosynthesis, aspartate => homoserine => methionine (module M00017, partly present)
1) L-Aspartate => 4-Phospho-L-aspartate. Reaction R00480 (lysC), as in step 1 of module M00016.
2) 4-Phospho-L-aspartate => L-Aspartate 4-semialdehyde. Reaction R02291 (asd), as in step 2 of module M00016.
3) L-Aspartate 4-semialdehyde => L-Homoserine. Reaction R01773 (hom), as in step 3 of module M00018. Alternatively: Reaction R01775 (hom), as in step 3 of module M00018.
4) L-Homoserine => O-Succinyl-L-homoserine. Succinyl-CoA + L-Homoserine <=> CoA + O-Succinyl-L-homoserine (R01777, EC 2.3.1.46). Catalysed by homoserine O-acetyltransferase/O-succinyltransferase: metX (ERS451417_00554).
5) O-Succinyl-L-homoserine => L-Cystathionine. Reaction R03260. No gene is listed for this step.
6) From the product of step 3: L-Homoserine => O-Phospho-L-homoserine. Reaction R01771 (thrB), as in step 4 of module M00018.
7) O-Phospho-L-homoserine => L-Cystathionine. Reaction R13363. No gene is listed for this step.
8) L-Cystathionine => L-Homocysteine. L-Cystathionine + H2O <=> L-Homocysteine + Ammonia + Pyruvate (R01286, EC 4.4.1.13). Catalysed by cysteine-S-conjugate beta-lyase: aecD (ERS451417_01753).
9) L-Homocysteine => L-Methionine. 5-Methyltetrahydrofolate + L-Homocysteine <=> Tetrahydrofolate + L-Methionine (R00946, EC 2.1.1.13). Catalysed by 5-methyltetrahydrofolate--homocysteine methyltransferase: metH (ERS451417_01259).

## Phenylalanine biosynthesis, chorismate => phenylpyruvate => phenylalanine (module M00024, partly present)
1) Chorismate <=> Prephenate (R01715, EC 5.4.99.5). Catalysed by chorismate mutase: ERS451417_00741.
2) Prephenate => Phenylpyruvate. Prephenate <=> Phenylpyruvate + H2O + CO2 (R01373, EC 4.2.1.51). Catalysed by prephenate dehydratase: pheA (ERS451417_02268).
3) Phenylpyruvate => L-Phenylalanine. L-Phenylalanine + 2-Oxoglutarate <=> Phenylpyruvate + L-Glutamate (R00694, EC 2.6.1.9). Catalysed by histidinol-phosphate aminotransferase: pat, hisC, cobC.

## Tyrosine biosynthesis, chorismate => HPP => tyrosine (module M00025, partly present)
1) Chorismate => Prephenate. Reaction R01715 (ERS451417_00741), as in step 1 of module M00024.
2) Prephenate => 3-(4-Hydroxyphenyl)pyruvate. Prephenate + NAD+ <=> 3-(4-Hydroxyphenyl)pyruvate + CO2 + NADH + H+ (R01728, EC 1.3.1.12). Catalysed by prephenate dehydrogenase: tyrA (ERS451417_00163).
3) 3-(4-Hydroxyphenyl)pyruvate => L-Tyrosine. L-Tyrosine + 2-Oxoglutarate <=> 3-(4-Hydroxyphenyl)pyruvate + L-Glutamate (R00734, EC 2.6.1.9). Catalysed by histidinol-phosphate aminotransferase: pat, hisC, cobC.

## Isoleucine biosynthesis, pyruvate => 2-oxobutanoate (module M00535, partly present)
1) Pyruvate => (R)-2-Methylmalate. Reaction R07399. No gene is listed for this step.
2) (R)-2-Methylmalate => 2-Methylmaleate. (R)-2-Methylmalate <=> 2-Methylmaleate + H2O (R03896, EC 4.2.1.35). Catalysed by 3-isopropylmalate/(R)-2-methylmalate dehydratase large subunit: leuC (ERS451417_01042); 3-isopropylmalate/(R)-2-methylmalate dehydratase small subunit: leuD (ERS451417_01043).
3) 2-Methylmaleate => D-erythro-3-Methylmalate. 2-Methylmaleate + H2O <=> D-erythro-3-Methylmalate (R03898, EC 4.2.1.35). Catalysed by 3-isopropylmalate/(R)-2-methylmalate dehydratase large subunit: leuC; 3-isopropylmalate/(R)-2-methylmalate dehydratase small subunit: leuD.
4) D-erythro-3-Methylmalate => 2-Oxobutanoate. 2-Oxobutanoate + CO2 + NADH + H+ <=> D-erythro-3-Methylmalate + NAD+ (R00994, EC 1.1.1.85). Catalysed by 3-isopropylmalate dehydrogenase: leuB (ERS451417_01015).

## Formaldehyde assimilation, ribulose monophosphate pathway (module M00345, partly present)
1) D-Ribulose 5-phosphate + Formaldehyde <=> D-arabino-Hex-3-ulose 6-phosphate. Reaction R05338. No gene is listed for this step.
2) D-arabino-Hex-3-ulose 6-phosphate <=> D-Fructose 6-phosphate. Reaction R05339. No gene is listed for this step.
3) D-Fructose 6-phosphate <=> D-Fructose 1,6-bisphosphate. ATP + D-Fructose 6-phosphate <=> ADP + D-Fructose 1,6-bisphosphate (R00756, EC 2.7.1.11). Catalysed by ATP-dependent phosphofructokinase / diphosphate-dependent phosphofructokinase: pfkA (ERS451417_00998).
4) D-Fructose 1,6-bisphosphate <=> D-Glyceraldehyde 3-phosphate. D-Fructose 1,6-bisphosphate <=> Glycerone phosphate + D-Glyceraldehyde 3-phosphate (R01068, EC 4.1.2.13). Catalysed by fructose-bisphosphate aldolase, class II: fda (ERS451417_02120).

## Further reactions
* L-Threonine => 2-Oxobutanoate. L-Threonine <=> 2-Oxobutanoate + Ammonia (R00996, EC 4.3.1.19). Catalysed by threonine dehydratase: ilvA (ERS451417_01601).
* L-Methionine => S-Adenosyl-L-methionine. Orthophosphate + Diphosphate + S-Adenosyl-L-methionine <=> ATP + L-Methionine + H2O (R00177, EC 2.5.1.6). Catalysed by S-adenosylmethionine synthetase: metK (ERS451417_01325).
* S-Adenosyl-L-homocysteine => S-Ribosyl-L-homocysteine. S-Adenosyl-L-homocysteine + H2O <=> S-Ribosyl-L-homocysteine + Adenine (R00194, EC 3.2.2.9). Catalysed by adenosylhomocysteine nucleosidase: ERS451417_02168.
* L-Arogenate => L-Phenylalanine. L-Arogenate <=> L-Phenylalanine + H2O + CO2 (R00691, EC 4.2.1.51). Catalysed by prephenate dehydratase: pheA.
* D-Ribose 5-phosphate => 5-Phospho-alpha-D-ribose 1-diphosphate. ATP + D-Ribose 5-phosphate <=> AMP + 5-Phospho-alpha-D-ribose 1-diphosphate (R01049, EC 2.7.6.1). Catalysed by ribose-phosphate pyrophosphokinase: prsA (ERS451417_00803).
* Pyruvate => Oxaloacetate. ATP + Pyruvate + HCO3- <=> ADP + Orthophosphate + Oxaloacetate (R00344, EC 6.4.1.1). Catalysed by pyruvate carboxylase: pyc (ERS451417_00579).
* 3-Methyl-2-oxobutanoic acid => alpha-Isopropylmalate. alpha-Isopropylmalate + CoA <=> Acetyl-CoA + 3-Methyl-2-oxobutanoic acid + H2O (R01213, EC 2.3.3.13). Catalysed by 2-isopropylmalate synthase: leuA (ERS451417_00188).
* alpha-Isopropylmalate => (2R,3S)-3-Isopropylmalate. (2R,3S)-3-Isopropylmalate <=> alpha-Isopropylmalate (R10170, EC 4.2.1.33). Catalysed by 3-isopropylmalate/(R)-2-methylmalate dehydratase large subunit: leuC; 3-isopropylmalate/(R)-2-methylmalate dehydratase small subunit: leuD.
* (2R,3S)-3-Isopropylmalate => 4-Methyl-2-oxopentanoate. (2R,3S)-3-Isopropylmalate + NAD+ <=> 4-Methyl-2-oxopentanoate + CO2 + NADH + H+ (R10052, EC 1.1.1.85). Catalysed by 3-isopropylmalate dehydrogenase: leuB.
* L-Aspartate => L-Asparagine. ATP + L-Aspartate + L-Glutamine + H2O <=> AMP + Diphosphate + L-Asparagine + L-Glutamate (R00578, EC 6.3.5.4). Catalysed by asparagine synthase (glutamine-hydrolysing): ltsA (ERS451417_01654).
* L-Glutamate => L-Glutamine. ATP + L-Glutamate + Ammonia <=> ADP + Orthophosphate + L-Glutamine (R00253, EC 6.3.1.2). Catalysed by glutamine synthetase: glnA1 (ERS451417_01668), glnA2 (ERS451417_01681).
* Glycine <=> L-Serine. 5,10-Methylenetetrahydrofolate + Glycine + H2O <=> Tetrahydrofolate + L-Serine (R00945, EC 2.1.2.1). Catalysed by glycine hydroxymethyltransferase: glyA (ERS451417_00836).
* L-Serine => Pyruvate. L-Serine <=> Pyruvate + Ammonia (R00220, EC 4.3.1.17, 4.3.1.19). Catalysed by L-serine dehydratase: sdaA (ERS451417_00413), sdaB (ERS451417_01360); threonine dehydratase: ilvA.
* 2-Oxoglutarate <=> L-Glutamate. L-Alanine + 2-Oxoglutarate <=> Pyruvate + L-Glutamate (R00258, EC 2.6.1.2). Catalysed by alanine-synthesizing transaminase: alaT (ERS451417_02173).
* (S)-1-Pyrroline-5-carboxylate => L-Proline. L-Proline + NAD+ <=> (S)-1-Pyrroline-5-carboxylate + NADH + H+ (R01248, EC 1.5.1.2). Catalysed by pyrroline-5-carboxylate reductase: proC.
* O-Phospho-L-serine => L-Cysteine. O-Phospho-L-serine + Hydrogen sulfide <=> L-Cysteine + Orthophosphate (R07274, EC 2.5.1.47). Catalysed by cysteine synthase: cysK.
* L-Histidinol => L-Histidine. L-Histidinol + 2 NAD+ + H2O <=> L-Histidine + 2 NADH + 2 H+ (R01158, EC 1.1.1.23). Catalysed by histidinol dehydrogenase: hisD.
* L-Leucine <=> 4-Methyl-2-oxopentanoate. L-Leucine + 2-Oxoglutarate <=> 4-Methyl-2-oxopentanoate + L-Glutamate (R01090, EC 2.6.1.42). Catalysed by branched-chain amino acid aminotransferase: ilvE.

## Modules complete in this genome
* Valine/isoleucine biosynthesis, pyruvate => valine / 2-oxobutanoate => isoleucine (M00019)
* Serine biosynthesis, glycerate-3P => serine (M00020)
* Cysteine biosynthesis, serine => cysteine (M00021)
* Shikimate pathway, phosphoenolpyruvate + erythrose-4P => chorismate (M00022)
* Tryptophan biosynthesis, chorismate => tryptophan (M00023)
* Histidine biosynthesis, PRPP => histidine (M00026)
* Ornithine biosynthesis, glutamate => ornithine (M00028)
* Citrate cycle, first carbon oxidation, oxaloacetate => 2-oxoglutarate (M00010)
* Glycolysis, core module involving three-carbon compounds (M00002)
* PRPP biosynthesis, ribose-5P => PRPP (M00005)
* Pentose phosphate pathway, non-oxidative phase, fructose-6P => ribose-5P (M00007)
* Proline biosynthesis, glutamate => proline (M00015)
* Lysine biosynthesis, succinyl-DAP pathway, aspartate => lysine (M00016)
* Threonine biosynthesis, aspartate => homoserine => threonine (M00018)
* Isoleucine biosynthesis, threonine => 2-oxobutanoate => isoleucine (M00570)
* Leucine biosynthesis, 2-oxoisovalerate => 2-oxoisocaproate (M00432)
* Arginine biosynthesis, ornithine => arginine (M00844)
